Path2Models BMID000000140239: Nitrogen metabolism
Organism: Pseudomonas fluorescens (strain Pf-5 / ATCC BAA-477)
13 reactions and 26 genes.
The model assigns no subsystems; reactions are grouped by the KEGG pathway of their KEGG reaction, so a group may be only a fragment of its pathway. Arrows are two-way because the pipeline did not curate directions.

reaction | equation | compartment | EC | gene rule | PMID
L-Glutamate:ammonia ligase (ADP-forming) | H(+) + L-glutamine zwitterion + ADP + phosphate <=> NH4(+) + ATP + L-glutamate | intracellular | 6.3.1.2 | PFL_0386 or PFL_2245 or PFL_2341 or PFL_2473 or PFL_2952 or PFL_4488 or PFL_5928 or PFL_5930 or PFL_2099 or PFL_3159 | -
L-Glutamate:NADP+ oxidoreductase (transaminating) | H(+) + 2-oxoglutarate + L-glutamine zwitterion + NADPH <=> NADP(+) + 2 L-glutamate | intracellular | 1.4.1.13 | PFL_0453 or PFL_0454 or PFL_2547 or PFL_2138 or PFL_2741 or PFL_5343 or PFL_4333 | -
L-glutamate:NAD+ oxidoreductase (transaminating) | H(+) + NADH(2-) + 2-oxoglutarate + L-glutamine zwitterion <=> NAD(+) + 2 L-glutamate | intracellular | 1.4.1.14 | PFL_0453 or PFL_0454 or PFL_2547 or PFL_2138 or PFL_2741 or PFL_5343 or PFL_4333 | -
L-glutamate:NAD+ oxidoreductase (deaminating) | H2O + NAD(+) + L-glutamate <=> H(+) + NADH(2-) + NH4(+) + 2-oxoglutarate | intracellular | 1.4.1.2, 1.4.1.3, 1.4.1.4 | PFL_2741 or PFL_5343 or PFL_0453 or PFL_0454 or PFL_2138 or PFL_2547 | -
L-Glutamate:NADP+ oxidoreductase (deaminating) | H2O + NADP(+) + L-glutamate <=> H(+) + NH4(+) + 2-oxoglutarate + NADPH | intracellular | 1.4.1.13, 1.4.1.2, 1.4.1.3, 1.4.1.4 | PFL_5343 or PFL_0453 or PFL_0454 or PFL_2138 or PFL_2547 or PFL_2741 | -
Nitrile aminohydrolase | 2 H2O + a nitrile <=> NH4(+) + fatty acid anion | intracellular | 3.5.5.1, 3.5.5.2, 3.5.5.5, 3.5.5.7 | PFL_2909 | -
Carbon-dioxide:ammonia ligase (ADP-forming,carbamate-phosphorylating) | 3 H(+) + carbamoyl phosphate(2-) + 2 ADP + phosphate <=> CO(2) + NH4(+) + H2O + 2 ATP | intracellular | 6.3.4.16 | PFL_4637 | -
carbonate hydro-lyase (carbon-dioxide-forming) | H(+) + bicarbonate <=> CO(2) + H2O | intracellular | 1.6.5.4, 4.2.1.1 | PFL_0058 or PFL_1491 or PFL_5235 | -
Cyanate C-N-lyase | H(+) + CO(2) + carbamate <=> H(+) + isocyanic acid + bicarbonate | intracellular | 4.2.1.104 | PFL_1490 | -
nitric-oxide:ferricytochrome-c oxidoreductase | H2O + nitric oxide + ferricytochrome c <=> H(+) + nitrite + ferrocytochrome c | intracellular | 1.7.2.1 | PFL_5501 | -
ethylnitronate:oxygen 2-oxidoreductase (nitrite-forming) | H(+) + nitrite + H2O + flavin mononucleotide + acetaldehyde <=> FMNH2 + nitroethane + dioxygen | intracellular | 1.13.12.16 | PFL_1474 or PFL_3411 | -
nitric-oxide:oxidized azurin oxidoreductase | H2O + nitric oxide + an oxidized azurin <=> H(+) + nitrite + a reduced azurin | intracellular | 1.7.2.1 | PFL_5501 | -
ATP:carbamate phosphotransferase | ATP + carbamate <=> carbamoyl phosphate(2-) + ADP | intracellular | 2.7.2.2, 6.3.4.16 | PFL_4637 | -